One subsystem of CLasIshi_M15 (cristalzucsd/Liberibacter), a genome-scale metabolic model of an organism or community that the file does not name: 5 reactions and 5 genes.

reaction | equation | compartment | EC | gene rule | PMID
Phosphoribosylaminoimidazole carboxylase (mutase rxn) | 5-amino-1-(5-phospho-D-ribosyl)imidazole-4-carboxylate ⇌ 5-phosphoribosyl-5-carboxyaminoimidazole | unknownCompartment1 | 5.4.99.18 | VBICanLib130745_0040 | -
Dihydoorotic acid dehydrogenase (quinone8) | Ubiquinone-8 + (S)-Dihydroorotate → Ubiquinol-8 + Orotate | unknownCompartment1 | - | VBICanLib130745_0171 | -
Dihydroorotic acid (menaquinone-8) | (S)-Dihydroorotate + Menaquinone 8 → Orotate + Menaquinol 8 | unknownCompartment1 | - | VBICanLib130745_0347 | -
GMP synthase | ATP + Ammonium + Xanthosine 5'-phosphate → 2 H+ + AMP + Diphosphate + GMP | unknownCompartment1 | 6.3.5.2 | VBICanLib130745_0325 | -
GMP reductase | NADPH + 2 H+ + GMP → NADP+ + Ammonium + IMP | unknownCompartment1 | 1.7.1.7 | VBICanLib130745_0817 | -

Subsystem: Purine and Pyrimidine Biosynthesis